One subsystem of Leptospira_interrogans_serovar_Copenhageni_str._Fiocruz_L1-130_SEED_model (yw595/SEED), a genome-scale metabolic model of Leptospira interrogans serovar Copenhageni: 8 reactions and 9 genes.

1. 5-Amino-2-oxopentanoate:2-oxoglutarate aminotransferase, EC 2.6.1.9
   2-Oxoglutarate + L-histidinol-phosphate <=> L-Glutamate + imidazole acetol-phosphate  (cytosol)
   Genes: peg.2436

2. L-Histidinol:NAD+ oxidoreductase, EC 1.1.1.23
   NAD + L-Histidinol <=> NADH + H+ + L-Histidinal  (cytosol)
   Genes: peg.1414

3. L-Histidinal:NAD+ oxidoreductase, EC 1.1.1.23
   H2O + NAD + L-Histidinal <=> NADH + 2 H+ + L-Histidine  (cytosol)
   Genes: peg.1414

4. 1-(5-Phospho-D-ribosyl)-ATP:pyrophosphate phosphoribosyl-transferase, EC 2.4.2.17
   ATP + PRPP => PPi + Phosphoribosyl-ATP  (cytosol)
   Genes: peg.2375 and peg.2491

5. Phosphoribosyl-ATP pyrophosphohydrolase, EC 3.6.1.31
   H2O + Phosphoribosyl-ATP => PPi + Phosphoribosyl-AMP  (cytosol)
   Genes: peg.2929 and peg.3454

6. 1-(5-phospho-D-ribosyl)-AMP 1,6-hydrolase, EC 3.5.4.19
   H2O + Phosphoribosyl-AMP <=> phosphoribosylformiminoaicar-phosphate  (cytosol)
   Genes: peg.2929 and peg.3454

7. Imidazole-glycerol-3-phosphate synthase, EC 2.4.2.-, 4.1.3.-, 4.3.2.10
   L-Glutamine + phosphoribulosylformimino-AICAR-phosphate => L-Glutamate + H+ + D-erythro-imidazol-glycerol-phosphate + AICAR  (cytosol)
   Genes: peg.109 and peg.1423

8. D-erythro-1-(Imidazol-4-yl)glycerol 3-phosphate hydro-lyase, EC 4.2.1.19
   D-erythro-imidazol-glycerol-phosphate => H2O + imidazole acetol-phosphate  (cytosol)
   Genes: peg.108

Subsystem: Histidine Biosynthesis